Membrane Lipid Metabolism in an organism or community that the file does not name
Subsystem of ic_1306 (pascalaldo/bigg_models_data), a genome-scale metabolic model of an organism or community that the file does not name. It holds 49 reactions and 15 genes.
The model file names no subsystems; reactions are grouped by the subsystem or pathway that their identifiers have in BiGG, VMH, KEGG or MetaCyc, so a group may be only a fragment of its pathway.

1. acyl-CoA dehydrogenase (butanoyl-CoA) (ACOAD1f), EC 1.3.3.6, 1.3.8.1, 1.3.8.7
   Butanoyl-CoA + Flavin adenine dinucleotide oxidized ⇌ Crotonoyl-CoA + Flavin adenine dinucleotide reduced  (cytosol)
   Genes: c0371

2. 3-hydroxyacyl-CoA dehydratase (3-hydroxybutanoyl-CoA) (ECOAH1), EC 4.2.1.150, 4.2.1.17, 4.2.1.55
   (S)-3-Hydroxybutanoyl-CoA ⇌ Crotonoyl-CoA + H2O  (cytosol)
   Genes: c4793 or c2886

3. acyl-CoA dehydrogenase (hexanoyl-CoA) (ACOAD2f), EC 1.3.99.3
   Flavin adenine dinucleotide oxidized + Hexanoyl-CoA (n-C6:0CoA) ⇌ Flavin adenine dinucleotide reduced + trans-Hex-2-enoyl-CoA  (cytosol)
   Genes: c0371

4. 3-hydroxyacyl-CoA dehydratase (3-hydroxyhexanoyl-CoA) (ECOAH2), EC 4.2.1.17, 4.2.1.74
   (S)-3-Hydroxyhexanoyl-CoA ⇌ H2O + trans-Hex-2-enoyl-CoA  (cytosol)
   Genes: c4793 or c2886

5. acyl-CoA dehydrogenase (octanoyl-CoA) (ACOAD3f), EC 1.3.3.6, 1.3.8.7, 1.3.8.8
   Flavin adenine dinucleotide oxidized + Octanoyl-CoA (n-C8:0CoA) ⇌ Flavin adenine dinucleotide reduced + trans-Oct-2-enoyl-CoA  (cytosol)
   Genes: c0371

6. 3-hydroxyacyl-CoA dehydratase (3-hydroxyoctanoyl-CoA) (ECOAH3), EC 4.2.1.17, 4.2.1.74
   (S)-3-Hydroxyoctanoyl-CoA ⇌ H2O + trans-Oct-2-enoyl-CoA  (cytosol)
   Genes: c4793 or c2886

7. acyl-CoA dehydrogenase (decanoyl-CoA) (ACOAD4f), EC 1.3.99.3
   Decanoyl-CoA (n-C10:0CoA) + Flavin adenine dinucleotide oxidized ⇌ trans-Dec-2-enoyl-CoA + Flavin adenine dinucleotide reduced  (cytosol)
   Genes: c0371

8. 3-hydroxyacyl-CoA dehydratase (3-hydroxydecanoyl-CoA) (ECOAH4), EC 4.2.1.17, 4.2.1.74
   (S)-3-Hydroxydecanoyl-CoA ⇌ trans-Dec-2-enoyl-CoA + H2O  (cytosol)
   Genes: c4793 or c2886

9. acyl-CoA dehydrogenase (dodecanoyl-CoA) (ACOAD5f), EC 1.3.3.6, 1.3.8.7, 1.3.8.8
   Dodecanoyl-CoA (n-C12:0CoA) + Flavin adenine dinucleotide oxidized ⇌ trans-Dodec-2-enoyl-CoA + Flavin adenine dinucleotide reduced  (cytosol)
   Genes: c0371

10. 3-hydroxyacyl-CoA dehydratase (3-hydroxydodecanoyl-CoA) (ECOAH5), EC 4.2.1.17, 4.2.1.74
   (S)-3-Hydroxydodecanoyl-CoA ⇌ trans-Dodec-2-enoyl-CoA + H2O  (cytosol)
   Genes: c4793 or c2886

11. acyl-CoA dehydrogenase (tetradecanoyl-CoA) (ACOAD6f), EC 1.3.3.6, 1.3.8.7, 1.3.8.8
   Flavin adenine dinucleotide oxidized + Tetradecanoyl-CoA (n-C14:0CoA) ⇌ Flavin adenine dinucleotide reduced + trans-Tetradec-2-enoyl-CoA  (cytosol)
   Genes: c0371

12. 3-cis-2-trans-enoyl-CoA isomerase (CTECOAI6), EC 5.3.3.8
   Tetradecenoyl-CoA (n-C14:1CoA) ⇌ trans-Tetradec-2-enoyl-CoA  (cytosol)
   Genes: c4793

13. 3-hydroxyacyl-CoA dehydratase (3-hydroxytetradecanoyl-CoA) (ECOAH6), EC 4.2.1.17, 4.2.1.74
   (S)-3-Hydroxytetradecanoyl-CoA ⇌ H2O + trans-Tetradec-2-enoyl-CoA  (cytosol)
   Genes: c4793 or c2886

14. acyl-CoA dehydrogenase (octadecanoyl-CoA) (ACOAD8f)
   Flavin adenine dinucleotide oxidized + Stearoyl-CoA (n-C18:0CoA) ⇌ Flavin adenine dinucleotide reduced + trans-Octadec-2-enoyl-CoA  (cytosol)
   Genes: c0371

15. 3-cis-2-trans-enoyl-CoA isomerase (CTECOAI8), EC 5.3.3.8
   Octadecenoyl-CoA (n-C18:1CoA) ⇌ trans-Octadec-2-enoyl-CoA  (cytosol)
   Genes: c4793

16. 3-hydroxyacyl-CoA dehydratase (3-hydroxyoctadecanoyl-CoA) (ECOAH8), EC 4.2.1.134, 4.2.1.17
   (S)-3-Hydroxyoctadecanoyl-CoA ⇌ H2O + trans-Octadec-2-enoyl-CoA  (cytosol)
   Genes: c4793 or c2886

17. 3-cis-2-trans-enoyl-CoA isomerase (CTECOAI7), EC 5.3.3.8
   Hexadecenoyl-CoA (n-C16:1CoA) ⇌ trans-Hexadec-2-enoyl-CoA  (cytosol)
   Genes: c4793

18. acyl-CoA dehydrogenase (hexadecanoyl-CoA) (ACOAD7f), EC 1.3.3.6, 1.3.8.7, 1.3.8.8
   Flavin adenine dinucleotide oxidized + Palmitoyl-CoA (n-C16:0CoA) ⇌ Flavin adenine dinucleotide reduced + trans-Hexadec-2-enoyl-CoA  (cytosol)
   Genes: c0371

19. 3-hydroxyacyl-CoA dehydratase (3-hydroxyhexadecanoyl-CoA) (ECOAH7), EC 4.2.1.17, 4.2.1.74
   (S)-3-Hydroxyhexadecanoyl-CoA ⇌ H2O + trans-Hexadec-2-enoyl-CoA  (cytosol)
   Genes: c4793 or c2886

20. acetyl-CoA C-acetyltransferase (ACACT1r), EC 2.3.1.9
   2 Acetyl-CoA ⇌ Acetoacetyl-CoA + Coenzyme A  (cytosol)
   Genes: c2767 or c2887 or c4792

21. 3-hydroxyacyl-CoA dehydrogenase (acetoacetyl-CoA) (HACD1), EC 1.1.1.35
   Acetoacetyl-CoA + H+ + Nicotinamide adenine dinucleotide - reduced ⇌ (S)-3-Hydroxybutanoyl-CoA + Nicotinamide adenine dinucleotide  (cytosol)
   Genes: c4793 or c2886

22. 3 hydroxyacyl CoA dehydrogenase acetoacetyl CoA (HACD1i), EC 1.1.1.35
   (S)-3-Hydroxybutanoyl-CoA + Nicotinamide adenine dinucleotide → Acetoacetyl-CoA + H+ + Nicotinamide adenine dinucleotide - reduced  (cytosol)
   Genes: c4793 or c2886

23. acetyl-CoA C-acyltransferase (butanoyl-CoA) (r) (ACACT2r), EC 2.3.1.16, 2.3.1.9
   Acetyl-CoA + Butanoyl-CoA ⇌ 3-Oxohexanoyl-CoA + Coenzyme A  (cytosol)
   Genes: c2887 or c4792

24. 3-hydroxyacyl-CoA dehydrogenase (3-oxohexanoyl-CoA) (HACD2), EC 1.1.1.211, 1.1.1.35
   3-Oxohexanoyl-CoA + H+ + Nicotinamide adenine dinucleotide - reduced ⇌ (S)-3-Hydroxyhexanoyl-CoA + Nicotinamide adenine dinucleotide  (cytosol)
   Genes: c4793 or c2886

25. 3 hydroxyacyl CoA dehydrogenase 3 oxohexanoyl CoA (HACD2i), EC 1.1.1.211, 1.1.1.35
   (S)-3-Hydroxyhexanoyl-CoA + Nicotinamide adenine dinucleotide → 3-Oxohexanoyl-CoA + H+ + Nicotinamide adenine dinucleotide - reduced  (cytosol)
   Genes: c4793 or c2886

26. acetyl-CoA C-acyltransferase (hexanoyl-CoA) (r) (ACACT3r), EC 2.3.1.9
   Acetyl-CoA + Hexanoyl-CoA (n-C6:0CoA) ⇌ 3-Oxooctanoyl-CoA + Coenzyme A  (cytosol)
   Genes: c2887 or c4792

27. 3-hydroxyacyl-CoA dehydrogenase (3-oxooctanoyl-CoA) (HACD3), EC 1.1.1.211, 1.1.1.35
   3-Oxooctanoyl-CoA + H+ + Nicotinamide adenine dinucleotide - reduced ⇌ (S)-3-Hydroxyoctanoyl-CoA + Nicotinamide adenine dinucleotide  (cytosol)
   Genes: c4793 or c2886

28. 3 hydroxyacyl CoA dehydrogenase 3 oxooctanoyl CoA (HACD3i), EC 1.1.1.211, 1.1.1.35
   (S)-3-Hydroxyoctanoyl-CoA + Nicotinamide adenine dinucleotide → 3-Oxooctanoyl-CoA + H+ + Nicotinamide adenine dinucleotide - reduced  (cytosol)
   Genes: c2886 or c4793

29. acetyl-CoA C-acyltransferase (octanoyl-CoA) (r) (ACACT4r), EC 2.3.1.16, 2.3.1.9
   Acetyl-CoA + Octanoyl-CoA (n-C8:0CoA) ⇌ 3-Oxodecanoyl-CoA + Coenzyme A  (cytosol)
   Genes: c2887 or c4792

30. 3-hydroxyacyl-CoA dehydrogenase (3-oxodecanoyl-CoA) (HACD4), EC 1.1.1.211, 1.1.1.35
   3-Oxodecanoyl-CoA + H+ + Nicotinamide adenine dinucleotide - reduced ⇌ (S)-3-Hydroxydecanoyl-CoA + Nicotinamide adenine dinucleotide  (cytosol)
   Genes: c4793 or c2886

31. 3 hydroxyacyl CoA dehydrogenase 3 oxodecanoyl CoA (HACD4i), EC 1.1.1.211, 1.1.1.35
   (S)-3-Hydroxydecanoyl-CoA + Nicotinamide adenine dinucleotide → 3-Oxodecanoyl-CoA + H+ + Nicotinamide adenine dinucleotide - reduced  (cytosol)
   Genes: c4793 or c2886

32. acetyl-CoA C-acyltransferase (decanoyl-CoA) (r) (ACACT5r), EC 2.3.1.9
   Acetyl-CoA + Decanoyl-CoA (n-C10:0CoA) ⇌ 3-Oxododecanoyl-CoA + Coenzyme A  (cytosol)
   Genes: c2887 or c4792

33. 3-hydroxyacyl-CoA dehydrogenase (3-oxododecanoyl-CoA) (HACD5), EC 1.1.1.211, 1.1.1.35
   3-Oxododecanoyl-CoA + H+ + Nicotinamide adenine dinucleotide - reduced ⇌ (S)-3-Hydroxydodecanoyl-CoA + Nicotinamide adenine dinucleotide  (cytosol)
   Genes: c4793 or c2886

34. 3 hydroxyacyl CoA dehydrogenase 3 oxododecanoyl CoA (HACD5i), EC 1.1.1.211, 1.1.1.35
   (S)-3-Hydroxydodecanoyl-CoA + Nicotinamide adenine dinucleotide → 3-Oxododecanoyl-CoA + H+ + Nicotinamide adenine dinucleotide - reduced  (cytosol)
   Genes: c4793 or c2886

35. acetyl-CoA C-acyltransferase (dodecanoyl-CoA) (r) (ACACT6r), EC 2.3.1.16, 2.3.1.9
   Acetyl-CoA + Dodecanoyl-CoA (n-C12:0CoA) ⇌ 3-Oxotetradecanoyl-CoA + Coenzyme A  (cytosol)
   Genes: c2887 or c4792

36. 3-hydroxyacyl-CoA dehydrogenase (3-oxotetradecanoyl-CoA) (HACD6), EC 1.1.1.211, 1.1.1.35
   3-Oxotetradecanoyl-CoA + H+ + Nicotinamide adenine dinucleotide - reduced ⇌ (S)-3-Hydroxytetradecanoyl-CoA + Nicotinamide adenine dinucleotide  (cytosol)
   Genes: c4793 or c2886

37. 3 hydroxyacyl CoA dehydrogenase 3 oxotetradecanoyl CoA (HACD6i), EC 1.1.1.211, 1.1.1.35
   (S)-3-Hydroxytetradecanoyl-CoA + Nicotinamide adenine dinucleotide → 3-Oxotetradecanoyl-CoA + H+ + Nicotinamide adenine dinucleotide - reduced  (cytosol)
   Genes: c4793 or c2886

38. acetyl-CoA C-acyltransferase (tetradecanoyl-CoA) (r) (ACACT7r), EC 2.3.1.155, 2.3.1.16, 2.3.1.9
   Acetyl-CoA + Tetradecanoyl-CoA (n-C14:0CoA) ⇌ 3-Oxohexadecanoyl-CoA + Coenzyme A  (cytosol)
   Genes: c2887 or c4792

39. 3-hydroxyacyl-CoA dehydrogenase (3-oxohexadecanoyl-CoA) (HACD7), EC 1.1.1.211, 1.1.1.35
   3-Oxohexadecanoyl-CoA + H+ + Nicotinamide adenine dinucleotide - reduced ⇌ (S)-3-Hydroxyhexadecanoyl-CoA + Nicotinamide adenine dinucleotide  (cytosol)
   Genes: c4793 or c2886

40. 3 hydroxyacyl CoA dehydrogenase 3 oxohexadecanoyl CoA (HACD7i), EC 1.1.1.211, 1.1.1.35
   (S)-3-Hydroxyhexadecanoyl-CoA + Nicotinamide adenine dinucleotide → 3-Oxohexadecanoyl-CoA + H+ + Nicotinamide adenine dinucleotide - reduced  (cytosol)
   Genes: c4793 or c2886

41. acetyl-CoA acyltransferase (hexadecanoyl-CoA), (r) (ACACT8r)
   3-Oxooctadecanoyl-CoA + Coenzyme A ⇌ Acetyl-CoA + Palmitoyl-CoA (n-C16:0CoA)  (cytosol)
   Genes: c2887 or c4792

42. acetyl-CoA carboxylase (ACCOAC), EC 6.4.1.2
   Acetyl-CoA + ATP + Bicarbonate → ADP + H+ + Malonyl-CoA + Phosphate  (cytosol)
   Genes: c0223 and c2861 and c4011 and c4012

43. Malonyl-CoA-ACP transacylase (MCOATA), EC 2.3.1.-, 2.3.1.0, 2.3.1.39
   acyl carrier protein + Malonyl-CoA ⇌ Coenzyme A + Malonyl-[acyl-carrier protein]  (cytosol)
   Genes: c1364 and c1361

44. beta-ketoacyl-ACP synthase (KAS14), EC 2.3.1.-, 2.3.1.179, 2.3.1.180
   Acetyl-ACP + H+ + Malonyl-[acyl-carrier protein] → acyl carrier protein + Acetoacetyl-ACP + CO2  (cytosol)
   Genes: c2869 or c1365

45. Acetyl-CoA ACP transacylase (ACOATA), EC 2.3.1.-, 2.3.1.179, 2.3.1.180
   acyl carrier protein + Acetyl-CoA ⇌ Acetyl-ACP + Coenzyme A  (cytosol)
   Genes: c1364 and c1360

46. beta-ketoacyl-ACP synthase (2) (KAS15), EC 2.3.1.180
   Acetyl-CoA + H+ + Malonyl-[acyl-carrier protein] → Acetoacetyl-ACP + CO2 + Coenzyme A  (cytosol)
   Genes: c1360

47. Malonyl-ACP decarboxylase (MACPD), EC 2.3.1, 4.1.1.87
   H+ + Malonyl-[acyl-carrier protein] → Acetyl-ACP + CO2  (cytosol)
   Genes: c2869

48. 3-hydroxyacyl-CoA dehydrogenase (3-oxooctadecanoyl-CoA), peroxisomal (HACD8), EC 1.1.1.35
   3-Oxooctadecanoyl-CoA + H+ + Nicotinamide adenine dinucleotide - reduced ⇌ (S)-3-Hydroxyoctadecanoyl-CoA + Nicotinamide adenine dinucleotide  (cytosol)
   Genes: c4793 or c2886

49. 3 hydroxyacyl CoA dehydrogenase 3 oxooctadecanoyl CoA (HACD8i), EC 1.1.1.35
   (S)-3-Hydroxyoctadecanoyl-CoA + Nicotinamide adenine dinucleotide → 3-Oxooctadecanoyl-CoA + H+ + Nicotinamide adenine dinucleotide - reduced  (cytosol)
   Genes: c4793 or c2886